AGORA2 Ruminiclostridium nov ERR2221177: Vitamin B6 metabolism
Organism: Ruminiclostridium nov ERR2221177
7 reactions and 6 genes.

- D-Erythrose 4-phosphate + H2O + NAD+ ⇌ 4-Phospho-D-erythronate + 2 H+ + NADH in the cytosol. Erythrose 4-phosphate dehydrogenase (EC 1.2.1.72), encoded by ERR2221177.contigs.RAST.CDS.55.
- Glyceraldehyde 3-phosphate + L-glutamine + D-ribulose 5-phosphate(2-) → L-glutamate + 3 H2O + H+ + phosphate + Pyridoxal 5-phosphate in the cytosol. Pyridoxine biosynthesis glutamine amidotransferase (EC 2.4.2.-), encoded by ERR2221177.contigs.RAST.CDS.2230 or ERR2221177.contigs.RAST.CDS.2229.
- L-glutamate + 2-Oxo-3-hydroxy-4-phosphobutanoate ⇌ 2-Oxoglutarate + O-Phospho-4-hydroxy-L-threonine in the cytosol. O-Phospho-4-hydroxy-L-threonine:2-oxoglutarate aminotransferase (EC 2.6.1.52), encoded by ERR2221177.contigs.RAST.CDS.950.
- H2O + O-Phospho-4-hydroxy-L-threonine → 4-Hydroxy-L-threonine + phosphate in the cytosol. 4-Hydroxy-L-threonine synthase (EC 4.2.3.1), encoded by ERR2221177.contigs.RAST.CDS.2136.
- ATP + Pyridoxamine → ADP + H+ + Pyridoxamine 5-phosphate in the cytosol. Pyridoxamine Kinase (EC 2.7.1.35), encoded by ERR2221177.contigs.RAST.CDS.1869.
- ATP + Pyridoxal → ADP + H+ + Pyridoxal 5-phosphate in the cytosol. Pyridoxal Kinase (EC 2.7.1.35), encoded by ERR2221177.contigs.RAST.CDS.1869.
- ATP + Pyridoxine → ADP + H+ + Pyridoxine 5-phosphate in the cytosol. Pyridoxine Kinase (EC 2.7.1.35), encoded by ERR2221177.contigs.RAST.CDS.1869.

Genes: ERR2221177.contigs.RAST.CDS.2136, ERR2221177.contigs.RAST.CDS.55, ERR2221177.contigs.RAST.CDS.950, ERR2221177.contigs.RAST.CDS.2230, ERR2221177.contigs.RAST.CDS.2229, ERR2221177.contigs.RAST.CDS.1869